phaeogem Thalassiosira pseudonana: 5'-deoxyadenosine degradation II
Organism: Thalassiosira pseudonana
3 reactions and 3 genes.

reaction | equation | compartment | EC | gene rule | PMID
RXN0-6550: methylthioadenosine/S-adenosyl homocysteine nucleosidase | 5'-deoxyadenosine + H2O → 5-deoxy-D-ribose + adenine | cytosol | - | THAPSDRAFT_36459 | -
RXN-21317 | ATP + 5-deoxy-D-ribose → ADP + 5-deoxy-α-D-ribose 1-phosphate + H+ | cytosol | - | (THAPSDRAFT_21349) or (THAPSDRAFT_35896) or (THAPSDRAFT_35896 and THAPSDRAFT_21349) | -
RXN-21315 | 5-deoxy-α-D-ribose 1-phosphate ⇌ 5-deoxy-D-ribulose 1-phosphate | cytosol | - | (THAPSDRAFT_35896 and THAPSDRAFT_21349) or (THAPSDRAFT_21349) or (THAPSDRAFT_35896) | -